One subsystem of Path2Models BMID000000140411, a genome-scale metabolic model of Treponema azotonutricium (strain ATCC BAA-888 / DSM 13862 / ZAS-9): 16 reactions and 22 genes.
The model assigns no subsystems; reactions are grouped by the KEGG pathway of their KEGG reaction, so a group may be only a fragment of its pathway. Arrows are two-way because the pipeline did not curate directions.

1. ATP:L-aspartate 4-phosphotransferase, EC 2.7.2.4
   ATP + L-aspartate(1-) <=> 4-phosphonato-L-aspartic acid(2-) + ADP  (intracellular)
   Genes: TREAZ_0461 or TREAZ_1303 or MetaCyc_GHPL_1036_MONOMER or MetaCyc_GHPL_1877_MONOMER
   KEGG R00480

2. L-Aspartate-4-semialdehyde:NADP+ oxidoreductase (phosphorylating), EC 1.2.1.11
   H(+) + 4-phosphonato-L-aspartic acid(2-) + NADPH <=> L-aspartate 4-semialdehyde + NADP(+) + phosphate  (intracellular)
   Genes: TREAZ_1307 or MetaCyc_GHPL_1032_MONOMER
   KEGG R02291

3. L-Homoserine:NAD+ oxidoreductase, EC 1.1.1.3
   H(+) + NADH(2-) + L-aspartate 4-semialdehyde <=> L-homoserine zwitterion + NAD(+)  (intracellular)
   Genes: TREAZ_0461
   KEGG R01773

4. L-homoserine:NADP+ oxidoreductase, EC 1.1.1.3
   H(+) + L-aspartate 4-semialdehyde + NADPH <=> L-homoserine zwitterion + NADP(+)  (intracellular)
   Genes: TREAZ_0461 or MetaCyc_GHPL_1877_MONOMER
   KEGG R01775

5. 2,3,4,5-Tetrahydrodipicolinate:NADP+ oxidoreductase, EC 1.3.1.26
   H(+) + NADPH + (S)-2,3-dihydrodipicolinate <=> (S)-2,3,4,5-tetrahydrodipicolinate(2-) + NADP(+)  (intracellular)
   Genes: TREAZ_1304
   KEGG R04199

6. LL-2,6-diaminoheptanedioate:2-oxoglutarate aminotransferase, EC 2.6.1.83
   H(+) + H2O + (S)-2,3,4,5-tetrahydrodipicolinate(2-) + L-glutamate <=> 2-oxoglutarate + (2S,6S)-2,6-diaminopimelic acid dizwitterion  (intracellular)
   Genes: TREAZ_1309 or MetaCyc_GHPL_1030_MONOMER
   KEGG R07613

7. N-Succinyl-LL-2,6-diaminoheptanedioate amidohydrolase, EC 3.5.1.18
   succinate(2-) + (2S,6S)-2,6-diaminopimelic acid dizwitterion <=> N-(3-carboxylatopropionyl)-LL-2,6-diaminopimelate(2-) + H2O  (intracellular)
   Genes: TREAZ_1407 or MetaCyc_GHPL_932_MONOMER
   KEGG R02734

8. N-Succinyl-L-2,6-diaminoheptanedioate:2-oxoglutarate amino-transferase, EC 2.6.1.17
   L-2-succinylamino-6-oxoheptanedioate(3-) + L-glutamate <=> N-(3-carboxylatopropionyl)-LL-2,6-diaminopimelate(2-) + 2-oxoglutarate  (intracellular)
   Genes: TREAZ_3350
   KEGG R04475

9. acetyl-CoA:2-oxoglutarate C-acetyltransferase (thioester-hydrolysing, carboxymethyl forming), EC 2.3.3.14, 4.1.3.21
   H2O + 2-oxoglutarate + acetyl-CoA(4-) <=> H(+) + (2R)-homocitrate + CoA  (intracellular)
   Genes: MetaCyc_GHPL_2975_MONOMER
   KEGG R00271

10. 2-Hydroxybutane-1,2,4-tricarboxylate hydro-lyase, EC 4.2.1.114, 4.2.1.36, 4.2.1.79
   H2O + but-1-ene-1,2,4-tricarboxylate <=> (2R)-homocitrate  (intracellular)
   Genes: TREAZ_0861
   KEGG R03444

11. 2,3,4,5-Tetrahydrodipicolinate:NAD+ oxidoreductase, EC 1.3.1.26
   H(+) + NADH(2-) + (S)-2,3-dihydrodipicolinate <=> (S)-2,3,4,5-tetrahydrodipicolinate(2-) + NAD(+)  (intracellular)
   Genes: TREAZ_1304
   KEGG R04198

12. R04336, EC 3.5.99.-
   H(+) + H2O + (S)-2,3,4,5-tetrahydrodipicolinate(2-) <=> (S)-2-amino-6-oxopimelate  (intracellular)
   KEGG R04336

13. L-aspartate-4-semialdehyde hydro-lyase [adding pyruvate and cyclizing; (2S,4S)-4-hydroxy-2,3,4,5-tetrahydrodipicolinate-forming], EC 4.3.3.-, 4.3.3.7
   pyruvate + L-aspartate 4-semialdehyde <=> H(+) + H2O + (4S)-4-hydroxy-2,3,4,5-tetrahydro-(2S)-dipicolinate  (intracellular)
   Genes: TREAZ_1306 or MetaCyc_GHPL_1034_MONOMER
   KEGG R10147

14. UDP-N-acetylmuramoyl-L-alanyl-D-glutamyl-meso-2,6-diaminoheptanedioate:D-alanyl-D-alanine ligase(ADP-forming), EC 6.3.2.10, 6.3.2.15
   H(+) + UDP-N-acetylmuramoyl-L-alanyl-D-glutamyl-6-carboxy-L-lysyl-D-alanyl-D-alanine + ADP + phosphate <=> UDP-N-acetylmuramoyl-L-alanyl-D-gamma-glutamyl-meso-2,6-diaminoheptanedioate(4-) + ATP + D-alanyl-D-alanine  (intracellular)
   Genes: TREAZ_0907 or MetaCyc_GHPL_1433_MONOMER
   KEGG R04617

15. UDP-N-acetylmuramoyl-L-alanyl-D-glutamate:(L)-meso-2,6-diaminoheptanedioate gamma-ligase (ADP-forming), EC 6.3.2.13
   H(+) + UDP-N-acetylmuramoyl-L-alanyl-D-gamma-glutamyl-meso-2,6-diaminoheptanedioate(4-) + ADP + phosphate <=> ATP + meso-2,6-diaminopimelic acid dizwitterion + UDP-N-acetylmuramoyl-L-alanyl-D-glutamate(4-)  (intracellular)
   Genes: TREAZ_0073 or MetaCyc_GHPL_2264_MONOMER
   KEGG R02788

16. meso-2,6-diaminoheptanedioate carboxy-lyase (L-lysine-forming), EC 4.1.1.20
   H(+) + meso-2,6-diaminopimelic acid dizwitterion <=> CO(2) + L-lysinium(1+)  (intracellular)
   Genes: TREAZ_1308 or MetaCyc_GHPL_1031_MONOMER
   KEGG R00451

Subsystem: Lysine biosynthesis